Microbial metabolism in diverse environments - Chromobacterium vaccinii (part 1 of 2)
KEGG pathway cvc01120
Organism: Chromobacterium vaccinii (Prokaryotes > Bacteria > Betaproteobacteria > Chromobacterium)
Genes are placed on KEGG's reference pathway by orthology. The organism may not use every step.
Only part of this genome's gene assignments is listed here.
Class: Pathway map

## Pentose phosphate pathway, non-oxidative phase, fructose-6P => ribose-5P (module M00007, complete in this genome)
Step 1: D-Fructose 6-phosphate + D-Glyceraldehyde 3-phosphate <=> D-Erythrose 4-phosphate + D-Xylulose 5-phosphate (R01067, EC 2.2.1.1). Catalysed by transketolase: BKX93_14465.
Step 2: D-Erythrose 4-phosphate + D-Fructose 6-phosphate <=> Sedoheptulose 7-phosphate + D-Glyceraldehyde 3-phosphate. Sedoheptulose 7-phosphate + D-Glyceraldehyde 3-phosphate <=> D-Erythrose 4-phosphate + D-Fructose 6-phosphate (R08575, EC 2.2.1.2). Catalysed by transaldolase: BKX93_12520.
Step 3: Sedoheptulose 7-phosphate + D-Glyceraldehyde 3-phosphate <=> D-Ribose 5-phosphate + D-Xylulose 5-phosphate (R01641, EC 2.2.1.1). Catalysed by transketolase: BKX93_14465.
Step 4: D-Xylulose 5-phosphate <=> D-Ribulose 5-phosphate. D-Ribulose 5-phosphate <=> D-Xylulose 5-phosphate (R01529, EC 5.1.3.1). Catalysed by ribulose-phosphate 3-epimerase: BKX93_00870.
Step 5: D-Ribulose 5-phosphate <=> D-Ribose 5-phosphate. D-Ribose 5-phosphate <=> D-Ribulose 5-phosphate (R01056, EC 5.3.1.6). Catalysed by ribose 5-phosphate isomerase A: BKX93_19220.

## Methylcitrate cycle (module M00982, complete in this genome)
Step 1: Oxaloacetate + Propanoyl-CoA <=> 2-Methylcitrate. 2-Methylcitrate + CoA <=> Propanoyl-CoA + Oxaloacetate + H2O (R00931, EC 2.3.3.5). Catalysed by 2-methylcitrate synthase: BKX93_00520.
Step 2: 2-Methylcitrate <=> 2-Methyl-trans-aconitate. 2-Methylcitrate <=> 2-Methyl-trans-aconitate + H2O (R11263, EC 4.2.1.117). Catalysed by 2-methylcitrate dehydratase (2-methyl-trans-aconitate forming): BKX93_00510.
Step 3: 2-Methyl-trans-aconitate <=> (Z)-But-2-ene-1,2,3-tricarboxylate. Reaction R11264.
Step 4: (Z)-But-2-ene-1,2,3-tricarboxylate <=> (2S,3R)-3-Hydroxybutane-1,2,3-tricarboxylate. (2S,3R)-3-Hydroxybutane-1,2,3-tricarboxylate <=> (Z)-But-2-ene-1,2,3-tricarboxylate + H2O (R04425, EC 4.2.1.99). Catalysed by aconitate hydratase 2 / 2-methylisocitrate dehydratase: BKX93_02660; aconitate hydratase A / 2-methylisocitrate dehydratase: BKX93_18700.
Step 5: (2S,3R)-3-Hydroxybutane-1,2,3-tricarboxylate <=> Succinate. (2S,3R)-3-Hydroxybutane-1,2,3-tricarboxylate <=> Pyruvate + Succinate (R00409, EC 4.1.3.30). Catalysed by isocitrate/methylisocitrate lyase: BKX93_21440; methylisocitrate lyase: BKX93_00525.
Step 6: Succinate <=> Fumarate. Quinone + Succinate <=> Hydroquinone + Fumarate (R02164, EC 1.3.5.1). Catalysed by succinate dehydrogenase flavoprotein subunit: BKX93_18400; succinate dehydrogenase iron-sulfur subunit: BKX93_18405; succinate dehydrogenase membrane anchor subunit: BKX93_18395; succinate dehydrogenase flavoprotein subunit: BKX93_07580; succinate dehydrogenase iron-sulfur subunit: BKX93_07575; succinate dehydrogenase subunit C: BKX93_07570.
Step 7: Fumarate <=> (S)-Malate. (S)-Malate <=> Fumarate + H2O (R01082, EC 4.2.1.2). Catalysed by fumarate hydratase, class I: BKX93_08135; fumarate hydratase, class II: BKX93_18695.
Step 8: (S)-Malate <=> Oxaloacetate. (S)-Malate + NAD+ <=> Oxaloacetate + NADH + H+ (R00342, EC 1.1.1.37). Catalysed by malate dehydrogenase: BKX93_18380.

## Entner-Doudoroff pathway, glucose-6P => glyceraldehyde-3P + pyruvate (module M00008, complete in this genome)
Step 1: beta-D-Glucose 6-phosphate <=> D-Glucono-1,5-lactone 6-phosphate. beta-D-Glucose 6-phosphate + NADP+ <=> D-Glucono-1,5-lactone 6-phosphate + NADPH + H+ (R02736, EC 1.1.1.363, 1.1.1.49). Catalysed by glucose-6-phosphate 1-dehydrogenase: BKX93_14710.
Step 2: D-Glucono-1,5-lactone 6-phosphate <=> 6-Phospho-D-gluconate. D-Glucono-1,5-lactone 6-phosphate + H2O <=> 6-Phospho-D-gluconate (R02035, EC 3.1.1.31). Catalysed by 6-phosphogluconolactonase: BKX93_14705.
Step 3: 6-Phospho-D-gluconate <=> 2-Dehydro-3-deoxy-6-phospho-D-gluconate. 6-Phospho-D-gluconate <=> 2-Dehydro-3-deoxy-6-phospho-D-gluconate + H2O (R02036, EC 4.2.1.12). Catalysed by phosphogluconate dehydratase: BKX93_14715.
Step 4: 2-Dehydro-3-deoxy-6-phospho-D-gluconate <=> D-Glyceraldehyde 3-phosphate + Pyruvate (R05605, EC 4.1.2.14). Catalysed by 2-dehydro-3-deoxyphosphogluconate aldolase / (4S)-4-hydroxy-2-oxoglutarate aldolase: BKX93_14720.

## Assimilatory nitrate reduction, nitrate => ammonia (module M00531, complete in this genome)
Step 1: Nitrate <=> Nitrite. Nitrite + Acceptor + H2O <=> Nitrate + Reduced acceptor (R00798, EC 1.7.99.-). Catalysed by nitrate reductase / nitrite oxidoreductase, alpha subunit: BKX93_03545; nitrate reductase / nitrite oxidoreductase, beta subunit: BKX93_03540; nitrate reductase gamma subunit: BKX93_03530.
Step 2: Nitrite <=> Ammonia. Ammonia + 3 NAD+ + 2 H2O <=> Nitrite + 3 NADH + 3 H+ (R00787, EC 1.7.1.4). Catalysed by nitrite reductase [NAD(P)H] small subunit: BKX93_01120; nitrite reductase [NAD(P)H] large subunit: BKX93_01115. Alternatively: Ammonia + 3 NADP+ + 2 H2O <=> Nitrite + 3 NADPH + 3 H+ (R00789, EC 1.7.1.4). Catalysed by nitrite reductase [NAD(P)H] small subunit: BKX93_01120; nitrite reductase [NAD(P)H] large subunit: BKX93_01115.

## Phosphate acetyltransferase-acetate kinase pathway, acetyl-CoA => acetate (module M00579, complete in this genome)
Step 1: Acetyl-CoA <=> Acetyl phosphate. Acetyl-CoA + Orthophosphate <=> CoA + Acetyl phosphate (R00230, EC 2.3.1.8). Catalysed by phosphate acetyltransferase: BKX93_09550; phosphate acetyltransferase: BKX93_20830.
Step 2: Acetyl phosphate <=> Acetate. ATP + Acetate <=> ADP + Acetyl phosphate (R00315, EC 2.7.2.1). Catalysed by acetate kinase: BKX93_09555, BKX93_20835.

## Reductive pentose phosphate cycle (Calvin cycle) (module M00165, partly present)
Step 1: CO2 + D-Ribulose 1,5-bisphosphate <=> 3-Phospho-D-glycerate. Reaction R00024.
Step 2: 3-Phospho-D-glycerate <=> 3-Phospho-D-glyceroyl phosphate. ATP + 3-Phospho-D-glycerate <=> ADP + 3-Phospho-D-glyceroyl phosphate (R01512, EC 2.7.2.3). Catalysed by phosphoglycerate kinase: BKX93_14475.
Step 3: 3-Phospho-D-glyceroyl phosphate <=> D-Glyceraldehyde 3-phosphate. D-Glyceraldehyde 3-phosphate + Orthophosphate + NAD+ <=> 3-Phospho-D-glyceroyl phosphate + NADH + H+ (R01061, EC 1.2.1.12). Catalysed by glyceraldehyde 3-phosphate dehydrogenase (phosphorylating): BKX93_12540, BKX93_14470.
Step 4: D-Glyceraldehyde 3-phosphate <=> Glycerone phosphate (R01015, EC 5.3.1.1). Catalysed by triosephosphate isomerase (TIM): BKX93_17740.
Step 5: D-Glyceraldehyde 3-phosphate + Glycerone phosphate <=> D-Fructose 1,6-bisphosphate. D-Fructose 1,6-bisphosphate <=> Glycerone phosphate + D-Glyceraldehyde 3-phosphate (R01068, EC 4.1.2.13). Catalysed by fructose-bisphosphate aldolase, class II: BKX93_14485.
Step 6: D-Fructose 1,6-bisphosphate <=> D-Fructose 6-phosphate. D-Fructose 1,6-bisphosphate + H2O <=> D-Fructose 6-phosphate + Orthophosphate (R00762, EC 3.1.3.11). Catalysed by fructose-1,6-bisphosphatase I: BKX93_02640.
Step 7: D-Fructose 6-phosphate + D-Glyceraldehyde 3-phosphate <=> D-Erythrose 4-phosphate + D-Xylulose 5-phosphate. Reaction R01067 (BKX93_14465), as in step 1 of module M00007.
Step 8: D-Erythrose 4-phosphate + Glycerone phosphate <=> Sedoheptulose 1,7-bisphosphate. Sedoheptulose 1,7-bisphosphate <=> Glycerone phosphate + D-Erythrose 4-phosphate (R01829, EC 4.1.2.13). Catalysed by fructose-bisphosphate aldolase, class II: BKX93_14485.
Step 9: From the product of step 7: D-Erythrose 4-phosphate + D-Fructose 6-phosphate <=> Sedoheptulose 7-phosphate + D-Glyceraldehyde 3-phosphate. Reaction R08575 (BKX93_12520), as in step 2 of module M00007.
Step 10: From the product of step 8: Sedoheptulose 1,7-bisphosphate <=> Sedoheptulose 7-phosphate. Reaction R01845.
Step 11: Sedoheptulose 7-phosphate + D-Glyceraldehyde 3-phosphate <=> D-Ribose 5-phosphate + D-Xylulose 5-phosphate. Reaction R01641 (BKX93_14465), as in step 3 of module M00007.
Step 12: D-Ribose 5-phosphate <=> D-Ribulose 5-phosphate. Reaction R01056 (BKX93_19220), as in step 5 of module M00007.
Step 13: From the product of step 11: D-Xylulose 5-phosphate <=> D-Ribulose 5-phosphate. Reaction R01529 (BKX93_00870), as in step 4 of module M00007.
Step 14: D-Ribulose 5-phosphate <=> D-Ribulose 1,5-bisphosphate. Reaction R01523.

## Pentose phosphate pathway (Pentose phosphate cycle) (module M00004, partly present)
Step 1: beta-D-Glucose 6-phosphate <=> D-Glucono-1,5-lactone 6-phosphate. Reaction R02736 (BKX93_14710), as in step 1 of module M00008. Alternatively: beta-D-Glucose 6-phosphate + NAD+ <=> D-Glucono-1,5-lactone 6-phosphate + NADH + H+ (R10907, EC 1.1.1.363). Catalysed by glucose-6-phosphate 1-dehydrogenase: BKX93_14710.
Step 2: D-Glucono-1,5-lactone 6-phosphate <=> 6-Phospho-D-gluconate. Reaction R02035 (BKX93_14705), as in step 2 of module M00008.
Step 3: 6-Phospho-D-gluconate <=> D-Ribulose 5-phosphate. Reaction R01528 or R10221.
Step 4: D-Ribulose 5-phosphate <=> D-Xylulose 5-phosphate. Reaction R01529 (BKX93_00870), as in step 4 of module M00007.
Step 5: From the product of step 3: D-Ribulose 5-phosphate <=> D-Ribose 5-phosphate. Reaction R01056 (BKX93_19220), as in step 5 of module M00007.
Step 6: D-Ribose 5-phosphate + D-Xylulose 5-phosphate <=> Sedoheptulose 7-phosphate + D-Glyceraldehyde 3-phosphate. Reaction R01641 (BKX93_14465), as in step 3 of module M00007.
Step 7: Sedoheptulose 7-phosphate + D-Glyceraldehyde 3-phosphate <=> D-Erythrose 4-phosphate + D-Fructose 6-phosphate. Reaction R08575 (BKX93_12520), as in step 2 of module M00007.
Step 8: D-Erythrose 4-phosphate + D-Xylulose 5-phosphate <=> D-Fructose 6-phosphate + D-Glyceraldehyde 3-phosphate. Reaction R01067 (BKX93_14465), as in step 1 of module M00007.
Step 9: D-Fructose 6-phosphate <=> alpha-D-Glucose 6-phosphate. alpha-D-Glucose 6-phosphate <=> D-Fructose 6-phosphate (R13199, EC 5.3.1.9). Catalysed by glucose-6-phosphate isomerase: BKX93_02405, BKX93_14690.
Step 10: alpha-D-Glucose 6-phosphate <=> beta-D-Glucose 6-phosphate (R02739, EC 5.1.3.15, 5.3.1.9). Catalysed by glucose-6-phosphate 1-epimerase: BKX93_13835; glucose-6-phosphate isomerase: BKX93_02405, BKX93_14690.

## Reductive citrate cycle (Arnon-Buchanan cycle) (module M00173, partly present)
Step 1: Acetyl-CoA <=> Pyruvate. Reaction R01196 or R10866.
Step 2: Pyruvate <=> Phosphoenolpyruvate. ATP + Pyruvate + H2O <=> AMP + Phosphoenolpyruvate + Orthophosphate (R00199, EC 2.7.9.2). Catalysed by pyruvate, water dikinase: BKX93_09390.
Step 3: Phosphoenolpyruvate <=> Oxaloacetate. Orthophosphate + Oxaloacetate <=> H2O + Phosphoenolpyruvate + CO2 (R00345, EC 4.1.1.31). Catalysed by phosphoenolpyruvate carboxylase: BKX93_15160.
Step 4: Oxaloacetate <=> (S)-Malate. Reaction R00342 (BKX93_18380), as in step 8 of module M00982.
Step 5: (S)-Malate <=> Fumarate. Reaction R01082 (BKX93_08135, BKX93_18695), as in step 7 of module M00982.
Step 6: Fumarate <=> Succinate. Reaction R02164 (BKX93_18400, BKX93_18405, BKX93_18395, BKX93_07580, BKX93_07575, BKX93_07570), as in step 6 of module M00982.
Step 7: Succinate <=> Succinyl-CoA. ATP + Succinate + CoA <=> ADP + Orthophosphate + Succinyl-CoA (R00405, EC 6.2.1.5). Catalysed by succinyl-CoA synthetase alpha subunit: BKX93_18445; succinyl-CoA synthetase beta subunit: BKX93_18440.
Step 8: Succinyl-CoA <=> 2-Oxoglutarate. Reaction R01197.
Step 9: 2-Oxoglutarate <=> Isocitrate. Isocitrate + NADP+ <=> 2-Oxoglutarate + CO2 + NADPH + H+ (R00267, EC 1.1.1.42). Catalysed by isocitrate dehydrogenase: BKX93_09170.
Step 10: Isocitrate <=> cis-Aconitate. Isocitrate <=> cis-Aconitate + H2O (R01900, EC 4.2.1.3). Catalysed by aconitate hydratase 2 / 2-methylisocitrate dehydratase: BKX93_02660; aconitate hydratase A / 2-methylisocitrate dehydratase: BKX93_18700.
Step 11: cis-Aconitate <=> Citrate. Citrate <=> cis-Aconitate + H2O (R01325, EC 4.2.1.3). Catalysed by aconitate hydratase 2 / 2-methylisocitrate dehydratase: BKX93_02660; aconitate hydratase A / 2-methylisocitrate dehydratase: BKX93_18700.
Step 12: Citrate <=> (3S)-Citryl-CoA. Reaction R01322.
Step 13: (3S)-Citryl-CoA <=> Oxaloacetate + Acetyl-CoA. Reaction R00354.

## Formaldehyde assimilation, serine pathway (module M00346, partly present)
Step 1: Glycine <=> L-Serine. 5,10-Methylenetetrahydrofolate + Glycine + H2O <=> Tetrahydrofolate + L-Serine (R00945, EC 2.1.2.1). Catalysed by glycine hydroxymethyltransferase: glyA (BKX93_19345).
Step 2: L-Serine <=> Hydroxypyruvate. Reaction R00588.
Step 3: Hydroxypyruvate <=> D-Glycerate. D-Glycerate + NAD+ <=> Hydroxypyruvate + NADH + H+ (R01388, EC 1.1.1.29, 1.1.1.81). Catalysed by glycerate dehydrogenase: BKX93_09760; glyoxylate/hydroxypyruvate reductase: BKX93_21845.
Step 4: D-Glycerate <=> 2-Phospho-D-glycerate. D-Glycerate + ATP <=> 2-Phospho-D-glycerate + ADP (R08572, EC 2.7.1.165). Catalysed by glycerate 2-kinase: BKX93_09150.
Step 5: 2-Phospho-D-glycerate <=> Phosphoenolpyruvate. 2-Phospho-D-glycerate <=> Phosphoenolpyruvate + H2O (R00658, EC 4.2.1.11). Catalysed by enolase 1/2/3: BKX93_08025.
Step 6: Phosphoenolpyruvate <=> Oxaloacetate. Reaction R00345 (BKX93_15160), as in step 3 of module M00173.
Step 7: Oxaloacetate <=> (S)-Malate. Reaction R00342 (BKX93_18380), as in step 8 of module M00982.
Step 8: (S)-Malate <=> L-Malyl-CoA. Reaction R01256.
Step 9: L-Malyl-CoA <=> Glyoxylate. Reaction R00473.
Step 10: Glyoxylate <=> Glycine. Reaction R00588.

## Assimilatory sulfate reduction, sulfate => H2S (module M00176, partly present)
Step 1: Sulfate <=> Adenylyl sulfate. ATP + Sulfate <=> Diphosphate + Adenylyl sulfate (R00529, EC 2.7.7.4). Catalysed by sulfate adenylyltransferase subunit 1: BKX93_01410; sulfate adenylyltransferase subunit 2: BKX93_01405.
Step 2: Adenylyl sulfate <=> 3'-Phosphoadenylyl sulfate. ATP + Adenylyl sulfate <=> ADP + 3'-Phosphoadenylyl sulfate (R00509, EC 2.7.1.25). Catalysed by adenylylsulfate kinase: BKX93_00765.
Step 3: 3'-Phosphoadenylyl sulfate <=> Sulfite. Thioredoxin + 3'-Phosphoadenylyl sulfate <=> Thioredoxin disulfide + Sulfite + Adenosine 3',5'-bisphosphate (R02021, EC 1.8.4.8). Catalysed by phosphoadenosine phosphosulfate reductase: BKX93_08745.
Step 4: Sulfite <=> Hydrogen sulfide. Hydrogen sulfide + 3 NADP+ + 3 H2O <=> Sulfite + 3 NADPH + 3 H+ (R00858, EC 1.8.1.2). Catalysed by sulfite reductase (NADPH) hemoprotein beta-component: BKX93_08740.

## Denitrification, nitrate => nitrogen (module M00529, partly present)
Step 1: Nitrate <=> Nitrite. Reaction R00798 (BKX93_03545, BKX93_03540, BKX93_03530), as in step 1 of module M00531.
Step 2: Nitrite <=> Nitric oxide. Nitric oxide + H2O + Ferricytochrome c <=> Nitrite + Ferrocytochrome c + H+ (R00783, EC 1.7.2.1). Catalysed by nitrite reductase (NO-forming): BKX93_00265. Alternatively: Nitric oxide + H2O + Oxidized azurin <=> Nitrite + Reduced azurin + H+ (R00785, EC 1.7.2.1). Catalysed by nitrite reductase (NO-forming): BKX93_00265.
Step 3: Nitric oxide <=> Nitrous oxide. 2 Nitric oxide + 2 Ferrocytochrome c + 2 H+ <=> Nitrous oxide + 2 Ferricytochrome c + H2O (R00294, EC 1.7.2.5). Catalysed by nitric oxide reductase subunit B: BKX93_08220.
Step 4: Nitrous oxide <=> Nitrogen. Reaction R02804.

## Ectoine biosynthesis, aspartate => ectoine (module M00033, partly present)
Step 1: L-Aspartate <=> 4-Phospho-L-aspartate. ATP + L-Aspartate <=> ADP + 4-Phospho-L-aspartate (R00480, EC 2.7.2.4). Catalysed by aspartate kinase: BKX93_18150.
Step 2: 4-Phospho-L-aspartate <=> L-Aspartate 4-semialdehyde. L-Aspartate 4-semialdehyde + Orthophosphate + NADP+ <=> 4-Phospho-L-aspartate + NADPH + H+ (R02291, EC 1.2.1.11). Catalysed by aspartate-semialdehyde dehydrogenase: BKX93_04355, BKX93_04360.
Step 3: L-Aspartate 4-semialdehyde <=> L-2,4-Diaminobutanoate. L-Glutamate + L-Aspartate 4-semialdehyde <=> 2-Oxoglutarate + L-2,4-Diaminobutanoate (R06977, EC 2.6.1.76). Catalysed by diaminobutyrate-2-oxoglutarate transaminase: BKX93_22085.
Step 4: L-2,4-Diaminobutanoate <=> N(gamma)-Acetyldiaminobutyrate. Reaction R06978.
Step 5: N(gamma)-Acetyldiaminobutyrate <=> Ectoine. Reaction R06979.

## Dimethylsulfoniopropionate (DMSP) degradation, demethylation pathway, DMSP => methanethiol (module M00990, partly present)
Step 1: S,S-Dimethyl-beta-propiothetin <=> 3-(Methylthio)propanoate. Reaction R10333.
Step 2: 3-(Methylthio)propanoate <=> 3-(Methylthio)propanoyl-CoA. ATP + 3-(Methylthio)propanoate + CoA <=> AMP + Diphosphate + 3-(Methylthio)propanoyl-CoA (R10820, EC 6.2.1.44). Catalysed by 3-(methylthio)propionyl---CoA ligase: BKX93_11065.
Step 3: 3-(Methylthio)propanoyl-CoA <=> 3-(Methylthio)acryloyl-CoA. 3-(Methylthio)propanoyl-CoA + Acceptor <=> 3-(Methylthio)acryloyl-CoA + Reduced acceptor (R11130, EC 1.3.99.41). Catalysed by 3-(methylsulfanyl)propanoyl-CoA dehydrogenase: BKX93_09905, BKX93_22220.
Step 4: 3-(Methylthio)acryloyl-CoA <=> Methanethiol + Acetaldehyde. Reaction R10936.

## Further reactions
Acetyl-CoA <=> Malonyl-CoA. ATP + Acetyl-CoA + HCO3- <=> ADP + Orthophosphate + Malonyl-CoA (R00742, EC 6.4.1.2). Catalysed by acetyl-CoA carboxylase, biotin carboxylase subunit: BKX93_17970; acetyl-CoA carboxylase carboxyl transferase subunit alpha: BKX93_06685; acetyl-CoA carboxylase carboxyl transferase subunit beta: BKX93_04320.
(S)-3-Hydroxybutanoyl-CoA <=> Acetoacetyl-CoA. (S)-3-Hydroxybutanoyl-CoA + NAD+ <=> Acetoacetyl-CoA + NADH + H+ (R01975, EC 1.1.1.35). Catalysed by 3-hydroxyacyl-CoA dehydrogenase: BKX93_04140.
Acetoacetyl-CoA <=> Acetyl-CoA. 2 Acetyl-CoA <=> CoA + Acetoacetyl-CoA (R00238, EC 2.3.1.16, 2.3.1.9). Catalysed by acetyl-CoA C-acetyltransferase: BKX93_00680, BKX93_04435; acetyl-CoA acyltransferase: BKX93_04135.
2-Hydroxymuconate <=> gamma-Oxalocrotonate (R03966, EC 5.3.2.6). Catalysed by 4-oxalocrotonate tautomerase: BKX93_02255.
Acetaldehyde <=> Acetyl-CoA. Acetaldehyde + CoA + NAD+ <=> Acetyl-CoA + NADH + H+ (R00228, EC 1.2.1.10). Catalysed by acetaldehyde dehydrogenase / alcohol dehydrogenase: BKX93_18790.
2-Hydroxy-5-methyl-cis,cis-muconate <=> 2-Oxo-5-methyl-cis-muconate (R05389, EC 5.3.2.6). Catalysed by 4-oxalocrotonate tautomerase: BKX93_02255.
Acetoacetyl-CoA <=> (R)-3-Hydroxybutanoyl-CoA. (R)-3-Hydroxybutanoyl-CoA + NADP+ <=> Acetoacetyl-CoA + NADPH + H+ (R01977, EC 1.1.1.36). Catalysed by acetoacetyl-CoA reductase: BKX93_02380.
(R)-3-Hydroxybutanoyl-CoA <=> Crotonoyl-CoA. (R)-3-Hydroxybutanoyl-CoA <=> Crotonoyl-CoA + H2O (R03027, EC 4.2.1.55). Catalysed by 3-hydroxybutyryl-CoA dehydratase: BKX93_09920.
Oxaloacetate + Acetyl-CoA <=> Citrate. Citrate + CoA <=> Acetyl-CoA + H2O + Oxaloacetate (R00351, EC 2.3.3.1, 2.3.3.5). Catalysed by citrate synthase: BKX93_18415; 2-methylcitrate synthase: BKX93_00520.
Isocitrate <=> Oxalosuccinate. Isocitrate + NADP+ <=> Oxalosuccinate + NADPH + H+ (R01899, EC 1.1.1.42). Catalysed by isocitrate dehydrogenase: BKX93_09170.
Oxalosuccinate <=> 2-Oxoglutarate. Oxalosuccinate <=> 2-Oxoglutarate + CO2 (R00268, EC 1.1.1.42). Catalysed by isocitrate dehydrogenase: BKX93_09170.
2-Oxoglutarate <=> L-Glutamate. L-Glutamate + NADP+ + H2O <=> 2-Oxoglutarate + Ammonia + NADPH + H+ (R00248, EC 1.4.1.13). Catalysed by glutamate synthase (NADPH) large chain: BKX93_17340; glutamate synthase (NADPH) small chain: BKX93_17345.
5-Oxopentanoate <=> Glutarate. 5-Oxopentanoate + NAD+ + H2O <=> Glutarate + NADH + H+ (R02401, EC 1.2.1.20). Catalysed by succinate-semialdehyde dehydrogenase / glutarate-semialdehyde dehydrogenase: gabD (BKX93_10395).
Glutaryl-CoA <=> Crotonoyl-CoA. Glutaryl-CoA + Electron-transferring flavoprotein <=> Crotonoyl-CoA + Reduced electron-transferring flavoprotein + CO2 (R02488, EC 1.3.8.6). Catalysed by glutaryl-CoA dehydrogenase: BKX93_10350.
Phenylacetic acid <=> Phenylacetyl-CoA. ATP + Phenylacetic acid + CoA <=> AMP + Diphosphate + Phenylacetyl-CoA (R02539, EC 6.2.1.30). Catalysed by phenylacetate-CoA ligase: BKX93_08855.
(3S)-3-Hydroxyadipyl-CoA <=> 3-Oxoadipyl-CoA. (3S)-3-Hydroxyadipyl-CoA + NAD+ <=> 3-Oxoadipyl-CoA + NADH + H+ (R06941, EC 1.1.1.157). Catalysed by 3-hydroxybutyryl-CoA dehydrogenase: BKX93_00670.
3-Oxoadipyl-CoA <=> Succinyl-CoA. Succinyl-CoA + Acetyl-CoA <=> CoA + 3-Oxoadipyl-CoA (R00829, EC 2.3.1.16). Catalysed by acetyl-CoA acyltransferase: BKX93_04135.
Acetate <=> Acetyl-CoA. ATP + Acetate + CoA <=> AMP + Diphosphate + Acetyl-CoA (R00235, EC 6.2.1.1). Catalysed by acetyl-CoA synthetase: BKX93_07155.
10-Formyltetrahydrofolate <=> 5,10-Methenyltetrahydrofolate. 5,10-Methenyltetrahydrofolate + H2O <=> 10-Formyltetrahydrofolate + H+ (R01655, EC 3.5.4.9). Catalysed by methylenetetrahydrofolate dehydrogenase (NADP+) / methenyltetrahydrofolate cyclohydrolase: BKX93_22800.
5,10-Methenyltetrahydrofolate <=> 5,10-Methylenetetrahydrofolate. 5,10-Methylenetetrahydrofolate + NADP+ <=> 5,10-Methenyltetrahydrofolate + NADPH (R01220, EC 1.5.1.5). Catalysed by methylenetetrahydrofolate dehydrogenase (NADP+) / methenyltetrahydrofolate cyclohydrolase: BKX93_22800.
5,10-Methylenetetrahydrofolate <=> 5-Methyltetrahydrofolate. 5-Methyltetrahydrofolate + NAD+ <=> 5,10-Methylenetetrahydrofolate + NADH + H+ (R07168, EC 1.5.1.54). Catalysed by methylenetetrahydrofolate reductase (NADH): BKX93_17875.
Cadaverine <=> 5-Aminopentanal. Cadaverine + 2-Oxoglutarate <=> 5-Aminopentanal + L-Glutamate (R12214, EC 2.6.1.82). Catalysed by putrescine aminotransferase: BKX93_08585.
(2R)-O-Phospho-3-sulfolactate <=> (2R)-3-Sulfolactate. (2R)-O-Phospho-3-sulfolactate + H2O <=> (2R)-3-Sulfolactate + Orthophosphate (R05789, EC 3.1.3.71). Catalysed by 2-phosphosulfolactate phosphatase: BKX93_15770.
(2R)-3-Sulfolactate <=> 3-Sulfopyruvate. (2R)-3-Sulfolactate + NAD+ <=> 3-Sulfopyruvate + NADH + H+ (R07136, EC 1.1.1.37). Catalysed by malate dehydrogenase: BKX93_18380.
5-Carboxymethyl-2-hydroxymuconate <=> 5-Carboxy-2-oxohept-3-enedioate (R04379, EC 5.3.3.10). Catalysed by 5-carboxymethyl-2-hydroxymuconate isomerase: BKX93_11090.
3-Oxopropanoate <=> Acetyl-CoA. 3-Oxopropanoate + CoA + NAD+ <=> Acetyl-CoA + CO2 + NADH + H+ (R00705, EC 1.2.1.18, 1.2.1.27). Catalysed by malonate-semialdehyde dehydrogenase (acetylating) / methylmalonate-semialdehyde dehydrogenase: BKX93_00665, BKX93_20210.
3-Oxopropanoate <=> Acetyl-CoA. 3-Oxopropanoate + CoA + NADP+ <=> Acetyl-CoA + CO2 + NADPH + H+ (R00706, EC 1.2.1.18). Catalysed by malonate-semialdehyde dehydrogenase (acetylating) / methylmalonate-semialdehyde dehydrogenase: BKX93_00665, BKX93_20210.
D-Fructose 6-phosphate <=> D-Fructose 1,6-bisphosphate. ATP + D-Fructose 6-phosphate <=> ADP + D-Fructose 1,6-bisphosphate (R00756, EC 2.7.1.11). Catalysed by ATP-dependent phosphofructokinase / diphosphate-dependent phosphofructokinase: BKX93_21935.
(S)-Malate <=> Pyruvate + CO2. (S)-Malate + NADP+ <=> Pyruvate + CO2 + NADPH + H+ (R00216, EC 1.1.1.40). Catalysed by malate dehydrogenase (oxaloacetate-decarboxylating)(NADP+): BKX93_10985.
2-Oxo-2,3-dihydrofuran-5-acetate <=> 3-Oxoadipate. 2-Oxo-2,3-dihydrofuran-5-acetate + H2O <=> 3-Oxoadipate (R02991, EC 3.1.1.24). Catalysed by 3-oxoadipate enol-lactonase: BKX93_19600.
cis-4,5-Dihydroxycyclohexa-1(6),2-diene-1,2-dicarboxylate <=> 4,5-Dihydroxyphthalate. cis-4,5-Dihydroxycyclohexa-1(6),2-diene-1,2-dicarboxylate + NAD+ <=> 4,5-Dihydroxyphthalate + NADH + H+ (R05275, EC 1.3.1.64). Catalysed by phthalate 4,5-cis-dihydrodiol dehydrogenase: BKX93_20060.
Nitrate <=> Nitrite. Nitrate + Hydroquinone <=> Nitrite + Quinone + H2O (R09497, EC 1.7.5.1). Catalysed by nitrate reductase / nitrite oxidoreductase, alpha subunit: BKX93_03545; nitrate reductase / nitrite oxidoreductase, beta subunit: BKX93_03540; nitrate reductase gamma subunit: BKX93_03530.
Acetaldehyde <=> Acetate. Acetaldehyde + NAD+ + H2O <=> Acetate + NADH + H+ (R00710, EC 1.2.1.3). Catalysed by alcohol / (R,R)-butanediol / aldehyde dehydrogenase: BKX93_00495.
Acetaldehyde <=> Acetate. Acetaldehyde + NADP+ + H2O <=> Acetate + NADPH + H+ (R00711, EC 1.2.1.-). Catalysed by aldehyde dehydrogenase: BKX93_13485.
Glycolate <=> Glyoxylate. Glycolate + NADP+ <=> Glyoxylate + NADPH + H+ (R00465, EC 1.1.1.79). Catalysed by glyoxylate/hydroxypyruvate reductase: BKX93_21845.
Glycolate <=> Glyoxylate. Glycolate + NAD+ <=> Glyoxylate + NADH + H+ (R00717, EC 1.1.1.29). Catalysed by glycerate dehydrogenase: BKX93_09760.
